lane122s000606_bin.2.s (franciscozorrilla/soil_auxo): Anaplerotic Reactions
Organism: an organism or community that the file does not name
4 reactions and 4 genes.
The model file names no subsystems; reactions are grouped by the subsystem or pathway that their identifiers have in BiGG, VMH, KEGG or MetaCyc, so a group may be only a fragment of its pathway.

1. Malic enzyme (NADP) (ME2), EC 1.1.1.40
   L-Malate + Nicotinamide adenine dinucleotide phosphate → CO2 + Nicotinamide adenine dinucleotide phosphate - reduced + Pyruvate  (cytosol)
   Genes: NODE_171_length_5551_cov_1_663683_2

2. Inorganic diphosphatase (PPA), EC 3.6.1.1
   H2O + Diphosphate → H+ + 2 Phosphate  (cytosol)
   Genes: NODE_132_length_6198_cov_1_143277_5 or NODE_257_length_4390_cov_1_633434_2

3. Inorganic triphosphatase (PPA2), EC 3.6.1.25
   H2O + Inorganic triphosphate → H+ + Phosphate + Diphosphate  (cytosol)
   Genes: NODE_132_length_6198_cov_1_143277_5 or NODE_257_length_4390_cov_1_633434_2

4. Phosphoenolpyruvate carboxykinase (PPCK), EC 4.1.1.49
   ATP + Oxaloacetate → ADP + CO2 + Phosphoenolpyruvate  (cytosol)
   Genes: NODE_50_length_8832_cov_1_608681_1

Genes: NODE_171_length_5551_cov_1_663683_2, NODE_132_length_6198_cov_1_143277_5, NODE_257_length_4390_cov_1_633434_2, NODE_50_length_8832_cov_1_608681_1